A KEGG organism pathway
Organism: Elizabethkingia sp. JS20170427COW (Prokaryotes > Bacteria > Bacteroidota > Elizabethkingia)
The steps and any description are KEGG's general ones. This genome's genes are matched to them by orthology.

Reactions
- 5-Oxopentanoate <=> Glutarate. 5-Oxopentanoate + NAD+ + H2O <=> Glutarate + NADH + H+ (R02401, EC 1.2.1.20). Catalysed by succinate-semialdehyde dehydrogenase / glutarate-semialdehyde dehydrogenase: FGE20_06335.
- Glutaryl-CoA => Crotonoyl-CoA. Glutaryl-CoA + Electron-transferring flavoprotein <=> Crotonoyl-CoA + Reduced electron-transferring flavoprotein + CO2 (R02488, EC 1.3.8.6). Catalysed by glutaryl-CoA dehydrogenase: FGE20_10410.
- (S)-3-Hydroxybutanoyl-CoA <=> Acetoacetyl-CoA. (S)-3-Hydroxybutanoyl-CoA + NAD+ <=> Acetoacetyl-CoA + NADH + H+ (R01975, EC 1.1.1.35). Catalysed by 3-hydroxyacyl-CoA dehydrogenase: FGE20_01130.
- Acetoacetyl-CoA => Acetyl-CoA. 2 Acetyl-CoA <=> CoA + Acetoacetyl-CoA (R00238, EC 2.3.1.9). Catalysed by acetyl-CoA C-acetyltransferase: FGE20_00580.
- L-2-Aminoadipate 6-semialdehyde <=> L-2-Aminoadipate (R13037). Catalysed by L-aminoadipate-semialdehyde dehydrogenase: FGE20_10280.
- [Dihydrolipoyllysine-residue succinyltransferase] S-glutaryldihydrolipoyllysine => Glutaryl-CoA. Glutaryl-CoA + Enzyme N6-(dihydrolipoyl)lysine <=> CoA + [Dihydrolipoyllysine-residue succinyltransferase] S-glutaryldihydrolipoyllysine (R02571, EC 2.3.1.61). Catalysed by 2-oxoglutarate dehydrogenase E2 component (dihydrolipoamide succinyltransferase): FGE20_00480, odhB (FGE20_08715).
- Enzyme N6-(dihydrolipoyl)lysine => Enzyme N6-(lipoyl)lysine. Enzyme N6-(dihydrolipoyl)lysine + NAD+ <=> Enzyme N6-(lipoyl)lysine + NADH + H+ (R07618, EC 1.8.1.4). Catalysed by dihydrolipoyl dehydrogenase: lpdA (FGE20_11075), lpdA (FGE20_11300).

This pathway is Lysine degradation - Elizabethkingia sp. JS20170427COW.
KEGG pathway elt00310
Class: Metabolism > Amino acid metabolism
